Methanosarcina_barkeri_str._fusaro_SEED_model (yw595/SEED), a genome-scale metabolic model of Methanosarcina barkeri str. Fusaro: subsystems with one or two reactions
The model file names no subsystems; reactions are grouped by the subsystem or pathway that their identifiers have in BiGG, VMH, KEGG or MetaCyc, so a group may be only a fragment of its pathway.

cyclic 2,3-bisphosphoglycerate biosynthesis
1. 2-phosphoglycerate kinase (rxn01926), EC 2.7.2.-
   ATP + 2-Phospho-D-glycerate => ADP + DPG  (cytosol)
   Genes: unknown gene

Fatty Acid Degradation
1. Acetyl-CoA:acetyl-CoA C-acetyltransferase (rxn00178), EC 2.3.1.9
   2 Acetyl-CoA => CoA + Acetoacetyl-CoA  (cytosol)
   Genes: MBd4771

Taurine and hypotaurine metabolism
1. ATP:acetate phosphotransferase (rxn00225), EC 2.7.2.15
   ATP + Acetate + H+ <=> ADP + Acetylphosphate  (cytosol)
   Genes: MBd2981
2. Acetyl-CoA:orthophosphate acetyltransferase (rxn00173), EC 2.3.1.8
   Phosphate + Acetyl-CoA + H+ <=> CoA + Acetylphosphate  (cytosol)
   Genes: MBd2980

beta-alanine biosynthesis II
1. Propanoate:CoA ligase (AMP-forming) (rxn00674), EC 6.2.1.17
   ATP + CoA + H+ + Propionate => PPi + AMP + Propionyl-CoA  (cytosol)
   Genes: MBd2395

nylon-6 oligomer degradation
1. N-(6-Aminohexanoyl)-6-aminohexanoate amidohydrolase (rxn00044), EC 3.5.1.46
   H2O + N-(6-Aminohexanoyl)-6-aminohexanoate => 2 Epsilcapramine  (cytosol)
   Genes: MBd4544

Chloroalkane and chloroalkene degradation
1. Formaldehyde:NAD+ oxidoreductase (rxn00429), EC 1.2.1.46
   H2O + NAD + Formaldehyde => NADH + Formate + 2 H+  (cytosol)
   Genes: MBd4608andMBd4609

aminopropanol phosphate biosynthesis II
1. aminopropanol phosphorylase (rxn10439)
   ATP + 1-Aminopropan-2-ol => ADP + (R)-1-Aminopropan-2-yl phosphate  (cytosol)
   Genes: MBd1728

beta-Alanine metabolism
1. L-Aspartate 1-carboxy-lyase (rxn00346), EC 4.1.1.15
   L-Aspartate + H+ => CO2 + beta-Alanine  (cytosol)
   Genes: MBd3426orMBd1187
2. (R)-Pantoate:beta-alanine ligase (AMP-forming) (rxn01791), EC 6.3.2.1
   ATP + beta-Alanine + Pantoate => PPi + AMP + PAN  (cytosol)
   Genes: MBd2143

Atrazine degradation
1. Atrazine chlorohydrolase (rxn06933), EC 3.8.1.8
   H2O + Atrazine => H+ + Cl- + Hydroxyatrazine  (cytosol)
   Genes: MBd2146

Benzoate degradation
1. 4-Carboxymuconolactone carboxy-lyase (rxn02483), EC 4.1.1.44
   H+ + 4-Carboxymuconolactone => CO2 + 3-oxoadipate-enol-lactone  (cytosol)
   Genes: MBd4661orMBd1538

coenzyme M biosynthesis I
1. coenzyme M synthase (rxn10479)
   H2O + sulfoethylcysteine => NH3 + Pyruvate + CoM  (cytosol)
   Genes: unknown gene
2. sulfomethyl thiazolidine synthase (rxn10603)
   L-Cysteine + Sulfoacetaldehyde => H2O + 2-(sulfomethyl)thiazolidine-4-carboxylic acid  (cytosol)
   Genes: unknown gene

L-lysine biosynthesis I
1. L-Aspartate-4-semialdehyde hydro-lyase (adding pyruvate and (rxn01644), EC 4.2.1.52
   Pyruvate + L-Aspartate4-semialdehyde => 2 H2O + H+ + Dihydrodipicolinate  (cytosol)
   Genes: MBd4506

Glycerophospholipid metabolism
1. sn-Glycerol-3-phosphate:NAD+ 2-oxidoreductase (rxn00611), EC 1.1.1.8
   NAD + Glycerol-3-phosphate <=> NADH + H+ + Glycerone-phosphate  (cytosol)
   Genes: MBd3171

Galactose metabolism
1. UTP:alpha-D-hexose-1-phosphate uridylyltransferase (rxn00355), EC 2.7.7.10
   UTP + D-Galactose 1-phosphate <=> PPi + UDP-galactose  (cytosol)
   Genes: MBd3098
2. UDPglucose 4-epimerase (rxn00214), EC 5.1.3.2
   UDP-glucose <=> UDP-galactose  (cytosol)
   Genes: MBd0076orMBd4484orMBd4445

Pentose and glucuronate interconversions
1. UTP:alpha-D-glucose-1-phosphate uridylyltransferase (rxn00213), EC 2.7.7.9
   UTP + Glucose-1-phosphate => PPi + UDP-glucose  (cytosol)
   Genes: MBd4460orMBd0049
2. UDPglucose:NAD+ oxidoreductase (rxn00211), EC 1.1.1.22
   H2O + 2 NAD + UDP-glucose <=> 2 NADH + 3 H+ + UDPglucuronate  (cytosol)
   Genes: MBd4483orMBd4482

glycolysis V (Pyrococcus)
1. ADP:D-glucose 6-phosphotransferase (rxn04042), EC 2.7.1.147
   ADP + D-Glucose => AMP + D-glucose-6-phosphate  (cytosol)
   Genes: MBd1838

glycerol degradation I
1. glycerol transport in/out via diffusion reversible (rxn05581)
   Glycerol [cytosol] <=> Glycerol [extracellular]
   Genes: MBd1859

Synthesis and degradation of ketone bodies
1. (S)-3-Hydroxy-3-methylglutaryl-CoA acetoacetyl-CoA-lyase (rxn01454), EC 2.3.3.10
   H2O + Acetyl-CoA + Acetoacetyl-CoA => CoA + H+ + HMG-CoA  (cytosol)
   Genes: MBd4770

Tropane, piperidine and pyridine alkaloid biosynthesis
1. Putrescine:putrescine 4-aminobutyltransferase (ammonia-forming) (rxn00015), EC 2.5.1.44
   2 Putrescine => NH3 + Homospermidine  (cytosol)
   Genes: MBd1648

superpathway of branched chain amino acid biosynthesis
1. ketol-acid reductoisomerase (2-Acetolactate) (rxn08764), EC 1.1.1.86
   NADPH + H+ + 2-Aceto-2-hydroxybutanoate <=> NADP + 2,3-Dihydroxy-3-methylvalerate  (cytosol)
   Genes: MBd3286

Lysine degradation
1. L-Lysine 2,3-aminomutase (rxn00321), EC 5.4.3.2
   L-Lysine <=> L-beta-Lysine  (cytosol)
   Genes: MBd4291

Inositol phosphate metabolism
1. myo-Inositol 1-phosphate phosphahydrolase (rxn00881), EC 3.1.3.25
   H2O + Inositol 1-phosphate => Phosphate + H+ + L-Inositol  (cytosol)
   Genes: MBd1782

molybdenum cofactor biosynthesis
1. molybdate transport via ABC system (rxn05619), EC 3.6.3.29, 3.A.1.8.-
   H2O [cytosol] + ATP [cytosol] + Molybdate [extracellular] => ADP [cytosol] + Phosphate [cytosol] + H+ [cytosol] + Molybdate [cytosol]
   Genes: (MBd3880orMBd3971orMBd0407)and(MBd3881orMBd3972orMBd0408)and(MBd3882orMBd3973)andMBd3879

Phenylalanine metabolism
1. Phenylacetate:CoA ligase (rxn01842), EC 6.2.1.30
   ATP + CoA + PACT => PPi + AMP + Phenylacetyl-CoA  (cytosol)
   Genes: MBd2742
2. L-Phenylalanine:2-oxoglutarate aminotransferase (rxn00493), EC 2.6.1.1, 2.6.1.9
   2-Oxoglutarate + L-Phenylalanine <=> L-Glutamate + Phenylpyruvate  (cytosol)
   Genes: MBd1820orMBd2323orMBd2171

Tyrosine metabolism
1. 4-Hydroxyphenylacetate:CoA ligase (AMP-forming) (rxn01946), EC 6.2.1.30
   ATP + CoA + H+ + 4-Hydroxyphenylacetate => PPi + AMP + 4-Hydroxyphenylacetyl-CoA  (cytosol)
   Genes: MBd2742

Sulfur metabolism
1. adenosine 3',5'-bisphosphate,sulfite:oxidized-thioredoxin oxidoreductase (rxn05239), EC 1.8.4.8
   3-phosphoadenylylsulfate + trdrd => Adenosine 3-5-bisphosphate + Sulfite + trdox  (cytosol)
   Genes: MBd0299orMBd4226

(aminomethyl)phosphonate degradation
1. Pyrophosphate phosphohydrolase (rxn00001), EC 3.6.1.1
   H2O + PPi => 2 Phosphate + 2 H+  (cytosol)
   Genes: ((MBd3581orMBd4871)) or ((MBd1967orMBd1966))

pyruvate fermentation to ethanol II
1. Pyruvate carboxy-lyase (rxn00168), EC 4.1.1.1
   Pyruvate + H+ => CO2 + Acetaldehyde  (cytosol)
   Genes: MBd3535

Carbon fixation in photosynthetic organisms
1. D-Ribulose 1,5-bisphosphate carboxy-lyase (dimerizing) (rxn00018), EC 4.1.1.39
   H2O + CO2 + D-Ribulose 1,5-bisphosphate => 2 H+ + 2 3-Phosphoglycerate  (cytosol)
   Genes: MBd4972
2. D-Fructose 6-phosphate:D-glyceraldehyde-3-phosphate glycolaldehyde (rxn00785), EC 2.2.1.1
   D-fructose-6-phosphate + Glyceraldehyde3-phosphate <=> D-Xylulose5-phosphate + D-Erythrose4-phosphate  (cytosol)
   Genes: unknown gene

nucleoside and nucleotide degradation (archaea)
1. ribose 1,5-bisphosphate isomerase (rxn10594), EC 5.3.1.29
   Ribose 1,5-bisphosphate => D-Ribulose 1,5-bisphosphate  (cytosol)
   Genes: MBd2337

superoxide radicals degradation
1. Superoxide:superoxide oxidoreductase (rxn00206), EC 1.15.1.1
   2 O2- => O2 + H2O2  (cytosol)
   Genes: MBd1477andMBd1038

Tryptophan metabolism
1. L-Tryptophan:2-oxoglutarate aminotransferase (rxn00483), EC 2.6.1.27
   2-Oxoglutarate + L-Tryptophan <=> L-Glutamate + Indolepyruvate  (cytosol)
   Genes: MBd2323orMBd2171orMBd1820

Ubiquinone and other terpenoid-quinone biosynthesis
1. L-Tyrosine:2-oxoglutarate aminotransferase (rxn00527), EC 2.6.1.1, 2.6.1.9
   2-Oxoglutarate + L-Tyrosine <=> L-Glutamate + p-hydroxyphenylpyruvate  (cytosol)
   Genes: MBd1820orMBd2323orMBd2171